Halomonas_RASTV1 (EnuhBlaise/Halomonas-elongata-Genome-Scale-Model): Transport, Outer Membrane Porin
Organism: an organism or community that the file does not name
175 reactions and 7 genes.
The model file names no subsystems; reactions are grouped by the subsystem or pathway that their identifiers have in BiGG, VMH, KEGG or MetaCyc, so a group may be only a fragment of its pathway.

1. Dihydroxyphenylacetaldehyde transport via diffusion (extracellular to periplasm) (34dhpactex)
   3,4-Dihydroxyphenylacetaldehyde [extracellular space] ⇌ 3,4-Dihydroxyphenylacetaldehyde [periplasm]
   Genes: fig_6666666_879901_peg_1602

2. 3 hydroxyphenylacetic acid transport via diffusion extracellular to periplasm (3hoxpactex)
   3 Hydroxyphenylacetic acid [extracellular space] ⇌ 3 Hydroxyphenylacetic acid [periplasm]
   Genes: fig_6666666_879901_peg_1602 or fig_6666666_879901_peg_2962

3. LalaDgluMdap (tripeptide) transport via diffusion (extracellular to periplasm) (3PEPTtex)
   L-alanine-D-glutamate-meso-2,6-diaminoheptanedioate [extracellular space] ⇌ L-alanine-D-glutamate-meso-2,6-diaminoheptanedioate [periplasm]
   Genes: fig_6666666_879901_peg_1602

4. LalaDgluMdapDala (pentapeptide) transport via diffusion (extracellular to periplasm) (4PEPTtex)
   L-alanine-D-glutamate-meso-2,6-diaminoheptanedioate-D-alanine [extracellular space] ⇌ L-alanine-D-glutamate-meso-2,6-diaminoheptanedioate-D-alanine [periplasm]
   Genes: fig_6666666_879901_peg_1602

5. 5-Methylthio-D-ribose transport via proton diffusion (extracellular to periplasm) (5MTRtex)
   5-Methylthio-D-ribose [extracellular space] ⇌ 5-Methylthio-D-ribose [periplasm]
   Genes: fig_6666666_879901_peg_1602

6. 4-aminobutyrate transport via diffusion (extracellular to periplasm) (ABUTtex)
   4-Aminobutanoate [extracellular space] ⇌ 4-Aminobutanoate [periplasm]
   Genes: fig_6666666_879901_peg_1602

7. Acetoacetate transport via diffusion (extracellular to periplasm) (ACACtex)
   Acetoacetate [extracellular space] ⇌ Acetoacetate [periplasm]
   Genes: fig_6666666_879901_peg_1602

8. Acetaldehyde transport via diffusion (extracellular to periplasm) (ACALDtex)
   Acetaldehyde [extracellular space] ⇌ Acetaldehyde [periplasm]
   Genes: fig_6666666_879901_peg_1602

9. N-Acetyl-D-glucosamine transport via diffusion (extracellular to periplasm) (ACGAtex)
   N-Acetyl-D-glucosamine [extracellular space] ⇌ N-Acetyl-D-glucosamine [periplasm]
   Genes: fig_6666666_879901_peg_1602

10. N-acetyl-D-mannosamine transport via diffusion (extracellular to periplasm) (ACMANAtex)
   N-Acetyl-D-mannosamine [extracellular space] ⇌ N-Acetyl-D-mannosamine [periplasm]
   Genes: fig_6666666_879901_peg_1602

11. N-acetylmuramate transport via diffusion (extracellular to periplasm) (ACMUMtex)
   N-Acetylmuramate [extracellular space] → N-Acetylmuramate [periplasm]
   Genes: fig_6666666_879901_peg_1602

12. O-Acetyl-L-serine transport via diffusion (extracellular to periplasm) (ACSERtex)
   O-Acetyl-L-serine [extracellular space] ⇌ O-Acetyl-L-serine [periplasm]
   Genes: fig_6666666_879901_peg_1602

13. Acetate transport via diffusion (extracellular to periplasm) (ACtex)
   Acetate [extracellular space] ⇌ Acetate [periplasm]
   Genes: fig_6666666_879901_peg_1602 or fig_6666666_879901_peg_308

14. Adenine transport via diffusion (extracellular to periplasm) (ADEtex)
   Adenine [extracellular space] ⇌ Adenine [periplasm]
   Genes: fig_6666666_879901_peg_1602

15. Agmatine transport via diffusion (extracellular to periplasm) (AGMtex)
   Agmatine [extracellular space] ⇌ Agmatine [periplasm]
   Genes: fig_6666666_879901_peg_1602

16. D-alanyl-D-alanine (DalaDala) transport via diffusion (extracellular to periplasm) (ALAALAtex)
   D-Alanyl-D-alanine [extracellular space] ⇌ D-Alanyl-D-alanine [periplasm]
   Genes: fig_6666666_879901_peg_1602

17. L-alanine transport via diffusion (extracellular to periplasm) (ALAtex)
   L-Alanine [extracellular space] ⇌ L-Alanine [periplasm]
   Genes: fig_6666666_879901_peg_1602

18. Allantoin transport via diffusion (extracellular to periplasm) (ALLTNtex)
   Allantoin [extracellular space] ⇌ Allantoin [periplasm]
   Genes: fig_6666666_879901_peg_1602

19. GlcNAc-anhMurNAc transport via diffusion (extracellular to periplasm) (ANHGMtex)
   N-Acetyl-D-glucosamine(anhydrous)N-Acetylmuramic acid [extracellular space] ⇌ N-Acetyl-D-glucosamine(anhydrous)N-Acetylmuramic acid [periplasm]
   Genes: fig_6666666_879901_peg_1602

20. L-arabinose transport via diffusion (extracellular to periplasm) (ARBtex)
   L-Arabinose [extracellular space] ⇌ L-Arabinose [periplasm]
   Genes: fig_6666666_879901_peg_1602

21. L-arginine transport via diffusion (extracellular to periplasm) (ARGtex)
   L-Arginine [extracellular space] ⇌ L-Arginine [periplasm]
   Genes: fig_6666666_879901_peg_1602

22. L-asparagine transport via diffusion (extracellular to periplasm) (ASNtex)
   L-Asparagine [extracellular space] ⇌ L-Asparagine [periplasm]
   Genes: fig_6666666_879901_peg_1602

23. Arsenite transport via diffusion (extracellular to periplasm) (ASO3tex)
   Arsenite [extracellular space] ⇌ Arsenite [periplasm]
   Genes: fig_6666666_879901_peg_1602

24. L-aspartate transport via diffusion (extracellular to periplasm) (ASPtex)
   L-Aspartate [extracellular space] ⇌ L-Aspartate [periplasm]
   Genes: fig_6666666_879901_peg_1602

25. Butyrate transport via diffusion (extracellular to periplasm) (BUTtex)
   Butyrate (n-C4:0) [extracellular space] ⇌ Butyrate (n-C4:0) [periplasm]
   Genes: fig_6666666_879901_peg_1602 or fig_6666666_879901_peg_308

26. Calcium (Ca+2) transport via diffusion (extracellular to periplasm) (CA2tex), EC 3.6.3.8
   Calcium [extracellular space] ⇌ Calcium [periplasm]
   Genes: fig_6666666_879901_peg_1602 or fig_6666666_879901_peg_308

27. Cadmium (Cd+2) transport via diffusion (extracellular to periplasm) (CD2tex)
   Cadmium [extracellular space] ⇌ Cadmium [periplasm]
   Genes: fig_6666666_879901_peg_1602 or fig_6666666_879901_peg_308

28. L-Cysteinylglycine transport via diffusion (extracellular to periplasm) (CGLYtex)
   Cys-Gly [extracellular space] ⇌ Cys-Gly [periplasm]
   Genes: fig_6666666_879901_peg_1602

29. Choline transport via diffusion (extracellular to periplasm) (CHLtex)
   Choline [extracellular space] ⇌ Choline [periplasm]
   Genes: fig_6666666_879901_peg_1602

30. Chitobiose transport via diffusion (extracellular to periplasm) (CHTBStex)
   N,N'-diacetylchitobiose [extracellular space] ⇌ N,N'-diacetylchitobiose [periplasm]
   Genes: fig_6666666_879901_peg_1602

31. Chloride (Cl-1) transport via diffusion (extracellular to periplasm) (CLtex)
   Chloride [extracellular space] ⇌ Chloride [periplasm]
   Genes: fig_6666666_879901_peg_1602 or fig_6666666_879901_peg_308

32. Chloramphenicol transport via diffusion (extracellular to periplasm) (CMtex)
   Chloramphenicol [extracellular space] ⇌ Chloramphenicol [periplasm]
   Genes: fig_6666666_879901_peg_1602

33. CO2 transport via diffusion (extracellular to periplasm) (CO2tex)
   CO2 [extracellular space] ⇌ CO2 [periplasm]
   Genes: fig_6666666_879901_peg_1602 or fig_6666666_879901_peg_308

34. Cobalt (Co+2) transport via diffusion (extracellular to periplasm) (COBALT2tex)
   Co2+ [extracellular space] ⇌ Co2+ [periplasm]
   Genes: fig_6666666_879901_peg_1602 or fig_6666666_879901_peg_308

35. L-carnitine transport via diffusion (extracellular to periplasm) (CRNtex)
   L-Carnitine [extracellular space] ⇌ L-Carnitine [periplasm]
   Genes: fig_6666666_879901_peg_1602

36. Copper (Cu+2) transport via diffusion (extracellular to periplasm) (CU2tex)
   Cu2+ [extracellular space] ⇌ Cu2+ [periplasm]
   Genes: fig_6666666_879901_peg_1602 or fig_6666666_879901_peg_308

37. Cyanate transport via diffusion (extracellular to periplasm) (CYNTtex)
   Cyanate [extracellular space] ⇌ Cyanate [periplasm]
   Genes: fig_6666666_879901_peg_1602

38. L-cysteine transport via diffusion (extracellular to periplasm) (CYStex)
   L-Cysteine [extracellular space] ⇌ L-Cysteine [periplasm]
   Genes: fig_6666666_879901_peg_1602

39. Cytidine transport via diffusion (extracellular to periplasm) (CYTDtex)
   Cytidine [extracellular space] ⇌ Cytidine [periplasm]
   Genes: fig_6666666_879901_peg_1602

40. D-Alanine transport via diffusion (extracellular to periplasm) (DALAtex)
   D-Alanine [extracellular space] ⇌ D-Alanine [periplasm]
   Genes: fig_6666666_879901_peg_1602

41. 1,5-Diaminopentane transport via diffusion (extracellular to periplasm) (DAPtex)
   1,5-Diaminopentane [extracellular space] ⇌ 1,5-Diaminopentane [periplasm]
   Genes: fig_6666666_879901_peg_1602

42. D-arabinose transport via diffusion (extracellular to periplasm) (DARBtex)
   D Arabinose [extracellular space] ⇌ D Arabinose [periplasm]
   Genes: fig_6666666_879901_peg_1602 or fig_6666666_879901_peg_2962

43. Decanoate transport via diffusion (extracellular to periplasm) (DCAtex)
   Decanoate (n-C10:0) [extracellular space] ⇌ Decanoate (n-C10:0) [periplasm]
   Genes: fig_6666666_879901_peg_1602

44. 2-dehydro-3-deoxy-D-gluconate transport via diffusion (extracellular to periplasm) (DDGLCNtex)
   2-Dehydro-3-deoxy-D-gluconate [extracellular space] ⇌ 2-Dehydro-3-deoxy-D-gluconate [periplasm]
   Genes: fig_6666666_879901_peg_1602

45. D-lactate transport via diffusion (extracellular to periplasm) (D_LACtex)
   D-Lactate [extracellular space] ⇌ D-Lactate [periplasm]
   Genes: fig_6666666_879901_peg_1602

46. Dimethyl sulfoxide transport via diffusion (extracellular to periplasm) (DMSOtex)
   Dimethyl sulfoxide [extracellular space] ⇌ Dimethyl sulfoxide [periplasm]
   Genes: fig_6666666_879901_peg_1602

47. Dimethyl sulfide transport via diffusion (extracellular to periplasm) (DMStex)
   Dimethyl sulfide [extracellular space] ⇌ Dimethyl sulfide [periplasm]
   Genes: fig_6666666_879901_peg_1602

48. Dopamine transport via diffusion (extracellular to periplasm) (DOPAtex)
   Dopamine [extracellular space] ⇌ Dopamine [periplasm]
   Genes: fig_6666666_879901_peg_1602

49. Doxorubicin transport via diffusion (extracellular to periplasm) (DOXRBCNtex)
   Doxorubicin [extracellular space] ⇌ Doxorubicin [periplasm]
   Genes: fig_6666666_879901_peg_1602

50. Deoxyribose transport via diffusion extracellular to periplasm (DRIBtex)
   Deoxyribose [extracellular space] ⇌ Deoxyribose [periplasm]
   Genes: fig_6666666_879901_peg_1602

51. Ethanol transport via diffusion (extracellular to periplasm) (ETOHtex)
   Ethanol [extracellular space] ⇌ Ethanol [periplasm]
   Genes: fig_6666666_879901_peg_1602 or fig_6666666_879901_peg_308

52. Formaldehyde transport via diffusion (extracellular to periplasm) (FALDtex)
   Formaldehyde [extracellular space] ⇌ Formaldehyde [periplasm]
   Genes: fig_6666666_879901_peg_1602

53. Iron (II) transport via diffusion (extracellular to periplasm) (FE2tex)
   Fe2+ [extracellular space] ⇌ Fe2+ [periplasm]
   Genes: fig_6666666_879901_peg_1602 or fig_6666666_879901_peg_308

54. Iron (III) transport via diffusion (extracellular to periplasm) (FE3tex)
   Fe3+ [extracellular space] ⇌ Fe3+ [periplasm]
   Genes: fig_6666666_879901_peg_1602 or fig_6666666_879901_peg_308

55. Formamide transport via diffusion extracellular to periplasm (FOAMtex)
   Formamide [extracellular space] ⇌ Formamide [periplasm]
   Genes: fig_6666666_879901_peg_1602

56. Formate transport via diffusion (extracellular to periplasm) (FORtex)
   Formate [extracellular space] ⇌ Formate [periplasm]
   Genes: fig_6666666_879901_peg_1602 or fig_6666666_879901_peg_308

57. D-fructose transport via diffusion (extracellular to periplasm) (FRUtex)
   D-Fructose [extracellular space] ⇌ D-Fructose [periplasm]
   Genes: fig_6666666_879901_peg_1602

58. D-fructuronate transport via diffusion (extracellular) (FRUURtex)
   D-Fructuronate [extracellular space] ⇌ D-Fructuronate [periplasm]
   Genes: fig_6666666_879901_peg_1602

59. L-fucose transport via diffusion (extracellular to periplasm) (FUCtex)
   L-Fucose [extracellular space] ⇌ L-Fucose [periplasm]
   Genes: fig_6666666_879901_peg_1602

60. Fumarate transport via diffusion (extracellular to periplasm) (FUMtex)
   Fumarate [extracellular space] ⇌ Fumarate [periplasm]
   Genes: fig_6666666_879901_peg_1602

61. Fusidic acid transport via diffusion (extracellular to periplasm) (FUSAtex)
   Fusidic acid [extracellular space] ⇌ Fusidic acid [periplasm]
   Genes: fig_6666666_879901_peg_1602

62. Glycero-3-phosphocholine transport via diffusion (extracellular to periplasm) (G3PCtex)
   Sn-Glycero-3-phosphocholine [extracellular space] ⇌ Sn-Glycero-3-phosphocholine [periplasm]
   Genes: fig_6666666_879901_peg_1602

63. Glycero-3-phosphoethanolamine transport via diffusion (extracellular to periplasm) (G3PEtex)
   Sn-Glycero-3-phosphoethanolamine [extracellular space] ⇌ Sn-Glycero-3-phosphoethanolamine [periplasm]
   Genes: fig_6666666_879901_peg_1602

64. Glycerophoglycerol transport via diffusion (extracellular to periplasm) (G3PGtex)
   Glycerophosphoglycerol [extracellular space] ⇌ Glycerophosphoglycerol [periplasm]
   Genes: fig_6666666_879901_peg_1602

65. Glycero-3-phospho-1-inositol transport via diffusion (extracellular to periplasm) (G3PItex)
   Sn-Glycero-3-phospho-1-inositol [extracellular space] ⇌ Sn-Glycero-3-phospho-1-inositol [periplasm]
   Genes: fig_6666666_879901_peg_1602

66. Glycerophosphserine transport via diffusion (extracellular to periplasm) (G3PStex)
   Glycerophosphoserine [extracellular space] ⇌ Glycerophosphoserine [periplasm]
   Genes: fig_6666666_879901_peg_1602

67. Beta D-galactose transport via diffusion (extracellular to periplasm) (GALBDtex)
   Beta D-Galactose [extracellular space] ⇌ Beta D-Galactose [periplasm]
   Genes: fig_6666666_879901_peg_1602

68. D-galactonate transport via diffusion (extracellular to periplasm) (GALCTNtex)
   D-Galactonate [extracellular space] ⇌ D-Galactonate [periplasm]
   Genes: fig_6666666_879901_peg_1602

69. D-galactarte transport via diffusion (extracellular to periplasm) (GALCTtex)
   D-Galactarate [extracellular space] ⇌ D-Galactarate [periplasm]
   Genes: fig_6666666_879901_peg_1602

70. D-galactose transport via diffusion (extracellular to periplasm) (GALtex)
   D-Galactose [extracellular space] ⇌ D-Galactose [periplasm]
   Genes: fig_6666666_879901_peg_1602

71. Galactitol transport via diffusion (extracellular to periplasm) (GALTtex)
   Galactitol [extracellular space] ⇌ Galactitol [periplasm]
   Genes: fig_6666666_879901_peg_1602

72. D-galacturonate transport via diffusion (extracellular to periplasm) (GALURtex)
   D-Galacturonate [extracellular space] ⇌ D-Galacturonate [periplasm]
   Genes: fig_6666666_879901_peg_1602 or fig_6666666_879901_peg_308

73. D-glucosamine transport via diffusion (extracellular to periplasm) (GAMtex)
   D-Glucosamine [extracellular space] ⇌ D-Glucosamine [periplasm]
   Genes: fig_6666666_879901_peg_1602

74. Gamma-butyrobetaine transport via diffusion (extracellular to periplasm) (GBBTNtex)
   Gamma-butyrobetaine [extracellular space] ⇌ Gamma-butyrobetaine [periplasm]
   Genes: fig_6666666_879901_peg_1602

75. D-gluconate transport via diffusion (extracellular to periplasm) (GLCNtex)
   D-Gluconate [extracellular space] ⇌ D-Gluconate [periplasm]
   Genes: fig_6666666_879901_peg_1602

76. D-glucarate transport via diffusion (extracellular to periplasm) (GLCRtex)
   D-Glucarate [extracellular space] ⇌ D-Glucarate [periplasm]
   Genes: fig_6666666_879901_peg_1602

77. Glucose transport via diffusion (extracellular to periplasm) (GLCtex)
   D-Glucose [extracellular space] ⇌ D-Glucose [periplasm]
   Genes: fig_6666666_879901_peg_1602 or fig_6666666_879901_peg_2645 or fig_6666666_879901_peg_857

78. D-glucuronate 1-phosphate transport via diffusion (extracellular to periplasm) (GLCUR1Ptex)
   D-Glucuronate 1-phosphate [extracellular space] ⇌ D-Glucuronate 1-phosphate [periplasm]
   Genes: fig_6666666_879901_peg_1602

79. D-glucuronat transport via diffusion (extracellular to periplasm) (GLCURtex)
   D-Glucuronate [extracellular space] ⇌ D-Glucuronate [periplasm]
   Genes: fig_6666666_879901_peg_1602 or fig_6666666_879901_peg_308

80. L-glutamine transport via diffusion (extracellular to periplasm) (GLNtex)
   L-Glutamine [extracellular space] ⇌ L-Glutamine [periplasm]
   Genes: fig_6666666_879901_peg_1602

81. L-glutamate transport via diffusion (extracellular to periplasm) (GLUtex)
   L-Glutamate [extracellular space] ⇌ L-Glutamate [periplasm]
   Genes: fig_6666666_879901_peg_1602

82. Glycine betaine transport via diffusion (extracellular to periplasm) (GLYBtex)
   Glycine betaine [extracellular space] ⇌ Glycine betaine [periplasm]
   Genes: fig_6666666_879901_peg_1602

83. Glycerol-2-phosphate transport via diffusion (extracellular to periplasm) (GLYC2Ptex)
   Glycerol 2-phosphate [extracellular space] ⇌ Glycerol 2-phosphate [periplasm]
   Genes: fig_6666666_879901_peg_1602

84. Glycerol-3-phosphate transport via diffusion (extracellular to periplasm) (GLYC3Ptex)
   Glycerol 3-phosphate [extracellular space] ⇌ Glycerol 3-phosphate [periplasm]
   Genes: fig_6666666_879901_peg_1602

85. Glycolate transport via diffusion (extracellular to periplasm) (GLYCLTtex)
   Glycolate [extracellular space] ⇌ Glycolate [periplasm]
   Genes: fig_6666666_879901_peg_1602

86. Glycerol transport via diffusion (extracellular to periplasm) (GLYCtex)
   Glycerol [extracellular space] ⇌ Glycerol [periplasm]
   Genes: fig_6666666_879901_peg_1602 or fig_6666666_879901_peg_308

87. Glycine transport via diffusion (extracellular to periplasm) (GLYtex)
   Glycine [extracellular space] ⇌ Glycine [periplasm]
   Genes: fig_6666666_879901_peg_1602

88. Glutathione transport via diffusion (extracellular to periplasm) (GTHRDtex)
   Reduced glutathione [extracellular space] ⇌ Reduced glutathione [periplasm]
   Genes: fig_6666666_879901_peg_1602

89. Hydrogen peroxide transport via diffusion (external) (H2O2tex)
   Hydrogen peroxide [extracellular space] ⇌ Hydrogen peroxide [periplasm]
   Genes: fig_6666666_879901_peg_1602

90. H2O transport via diffusion (extracellular to periplasm) (H2Otex)
   H2O [extracellular space] ⇌ H2O [periplasm]
   Genes: fig_6666666_879901_peg_1530 or fig_6666666_879901_peg_1602 or fig_6666666_879901_peg_308 (can also be spontaneous)

91. H2s transport via diffusion (extracellular to periplasm) (H2Stex)
   Hydrogen sulfide [extracellular space] ⇌ Hydrogen sulfide [periplasm]
   Genes: fig_6666666_879901_peg_1602

92. Hydrogen transport via diffusion (extracellular to periplasm) (H2tex)
   H2 [extracellular space] ⇌ H2 [periplasm]
   Genes: fig_6666666_879901_peg_1602 or fig_6666666_879901_peg_308

93. L-histidine transport via diffusion (extracellular to periplasm) (HIStex)
   L-Histidine [extracellular space] ⇌ L-Histidine [periplasm]
   Genes: fig_6666666_879901_peg_1602

94. L-homoserine transport via diffusion (extracellular to periplasm) (HOMtex)
   L-Homoserine [extracellular space] ⇌ L-Homoserine [periplasm]
   Genes: fig_6666666_879901_peg_1602

95. Proton transport via diffusion (extracellular to periplasm) (Htex)
   H+ [extracellular space] ⇌ H+ [periplasm]
   Genes: fig_6666666_879901_peg_1602 or fig_6666666_879901_peg_308

96. Hexanoate transport via diffusion (extracellular to periplasm) (HXAtex)
   Hexanoate (n-C6:0) [extracellular space] ⇌ Hexanoate (n-C6:0) [periplasm]
   Genes: fig_6666666_879901_peg_1602

97. Hypoxanthine transport via diffusion (extracellular to periplasm) (HYXNtex)
   Hypoxanthine [extracellular space] ⇌ Hypoxanthine [periplasm]
   Genes: fig_6666666_879901_peg_1602 or fig_6666666_879901_peg_308

98. L-isoleucine transport via diffusion (extracellular to periplasm) (ILEtex)
   L-Isoleucine [extracellular space] ⇌ L-Isoleucine [periplasm]
   Genes: fig_6666666_879901_peg_1602 or fig_6666666_879901_peg_308

99. Indole transport via diffusion (extracellular to periplasm) (INDOLEtex)
   Indole [extracellular space] ⇌ Indole [periplasm]
   Genes: fig_6666666_879901_peg_1602

100. Inositol transport via diffusion (extracellular to periplasm) (INSTtex)
   Myo-Inositol [extracellular space] ⇌ Myo-Inositol [periplasm]
   Genes: fig_6666666_879901_peg_1602

101. Potassium transport via diffusion (extracellular to periplasm) (Ktex)
   Potassium [extracellular space] ⇌ Potassium [periplasm]
   Genes: fig_6666666_879901_peg_1602 or fig_6666666_879901_peg_308

102. L-alanyl-D-glutamate transport via diffusion (extracellular to periplasm) (LALADGLUtex)
   L-alanine-D-glutamate [extracellular space] ⇌ L-alanine-D-glutamate [periplasm]
   Genes: fig_6666666_879901_peg_1602

103. L-alanyl-L-glutamate transport via diffusion (extracellular to periplasm) (LALALGLUtex)
   L-alanine-L-glutamate [extracellular space] ⇌ L-alanine-L-glutamate [periplasm]
   Genes: fig_6666666_879901_peg_1602

104. Lactose transport via diffusion (extracellular to periplasm) (LCTStex)
   Lactose [extracellular space] ⇌ Lactose [periplasm]
   Genes: fig_6666666_879901_peg_1602

105. L-leucine transport via diffusion (extracellular to periplasm) (LEUtex)
   L-Leucine [extracellular space] ⇌ L-Leucine [periplasm]
   Genes: fig_6666666_879901_peg_1602 or fig_6666666_879901_peg_308

106. L-lactate transport via diffusion (extracellular to periplasm) (L_LACtex)
   L-Lactate [extracellular space] ⇌ L-Lactate [periplasm]
   Genes: fig_6666666_879901_peg_1602

107. L-lysine transport via diffusion (extracellular to periplasm) (LYStex)
   L-Lysine [extracellular space] ⇌ L-Lysine [periplasm]
   Genes: fig_6666666_879901_peg_1602 or fig_6666666_879901_peg_308

108. D-Malate transport via diffusion (extracellular to periplasm) (MALDtex)
   D-Malate [extracellular space] ⇌ D-Malate [periplasm]
   Genes: fig_6666666_879901_peg_1602

109. Malate transport via diffusion (extracellular to periplasm) (MALtex)
   L-Malate [extracellular space] ⇌ L-Malate [periplasm]
   Genes: fig_6666666_879901_peg_1602

110. D-mannose transport via diffusion (extracellular to periplasm) (MANtex)
   D-Mannose [extracellular space] ⇌ D-Mannose [periplasm]
   Genes: fig_6666666_879901_peg_1602

111. Melibiose transport via diffusion (extracellular to periplasm) (MELIBtex)
   Melibiose [extracellular space] ⇌ Melibiose [periplasm]
   Genes: fig_6666666_879901_peg_1602

112. Methanol transport via diffusion (extracellular to periplasm) (MEOHtex)
   Methanol [extracellular space] ⇌ Methanol [periplasm]
   Genes: fig_6666666_879901_peg_1602 or fig_6666666_879901_peg_308

113. L-methionine transport via diffusion (extracellular to periplasm) (METtex)
   L-Methionine [extracellular space] ⇌ L-Methionine [periplasm]
   Genes: fig_6666666_879901_peg_1602

114. Magnesium (Mg+2) transport via diffusion (extracellular to periplasm) (MG2tex)
   Magnesium [extracellular space] ⇌ Magnesium [periplasm]
   Genes: fig_6666666_879901_peg_1602 or fig_6666666_879901_peg_308

115. Minocycline transport via diffusion (extracellular to periplasm) (MINCYCtex)
   Minocycline [extracellular space] ⇌ Minocycline [periplasm]
   Genes: fig_6666666_879901_peg_1602

116. Mannitol transport via diffusion (extracellular to periplasm) (MNLtex)
   D-Mannitol [extracellular space] ⇌ D-Mannitol [periplasm]
   Genes: fig_6666666_879901_peg_1602

117. Manganese (Mn+2) transport via diffusion (extracellular to periplasm) (MNtex)
   Mn2+ [extracellular space] ⇌ Mn2+ [periplasm]
   Genes: fig_6666666_879901_peg_1602 or fig_6666666_879901_peg_308

118. Molybdate transport via diffusion (extracellular to periplasm) (MOBDtex)
   Molybdate [extracellular space] ⇌ Molybdate [periplasm]
   Genes: fig_6666666_879901_peg_1602 or fig_6666666_879901_peg_308

119. Nitrious oxide transport via diffusion (extracellular to periplasm) (N2Otex)
   Nitrous oxide [extracellular space] ⇌ Nitrous oxide [periplasm]
   Genes: fig_6666666_879901_peg_1602

120. Nicotinic acid transport via diffusion (extracellular to periplasm) (NACtex)
   Nicotinate [extracellular space] ⇌ Nicotinate [periplasm]
   Genes: fig_6666666_879901_peg_1602

121. Sodium transport via diffusion (extracellular to periplasm) (NAtex)
   Sodium [extracellular space] ⇌ Sodium [periplasm]
   Genes: fig_6666666_879901_peg_1602 or fig_6666666_879901_peg_308

122. Ammonia transport via diffusion (extracellular to periplasm) (NH4tex)
   Ammonium [extracellular space] ⇌ Ammonium [periplasm]
   Genes: fig_6666666_879901_peg_1602 or fig_6666666_879901_peg_308 (can also be spontaneous)

123. Nickel transport via diffusion (extracellular to periplasm) (NI2tex)
   Nickel [extracellular space] ⇌ Nickel [periplasm]
   Genes: fig_6666666_879901_peg_1602 or fig_6666666_879901_peg_308

124. NMN transport via diffusion (extracellular to periplasm) (NMNtex)
   NMN [extracellular space] ⇌ NMN [periplasm]
   Genes: fig_6666666_879901_peg_1602

125. Nitrite transport via diffusion (extracellular to periplasm) (NO2tex)
   Nitrite [extracellular space] ⇌ Nitrite [periplasm]
   Genes: fig_6666666_879901_peg_1602 or fig_6666666_879901_peg_308

126. Nitrate transport via diffusion (extracellular to periplasm) (NO3tex)
   Nitrate [extracellular space] ⇌ Nitrate [periplasm]
   Genes: fig_6666666_879901_peg_1602 or fig_6666666_879901_peg_308

127. Nitric oxide transport via diffusion (extracellular to periplasm) (NOtex)
   Nitric oxide [extracellular space] ⇌ Nitric oxide [periplasm]
   Genes: fig_6666666_879901_peg_1602

128. Oxygen transport via diffusion (extracellular to periplasm) (O2tex)
   O2 [extracellular space] ⇌ O2 [periplasm]
   Genes: fig_6666666_879901_peg_1602

129. Oxaloacetate transport via diffusion extracellular to periplasm (OAAtex), EC 5.3.2.2
   Oxaloacetate [extracellular space] ⇌ Oxaloacetate [periplasm]
   Genes: fig_6666666_879901_peg_1602

130. Octanoate transport via diffusion (extracellular to periplasm) (OCTAtex)
   Octanoate (n-C8:0) [extracellular space] ⇌ Octanoate (n-C8:0) [periplasm]
   Genes: fig_6666666_879901_peg_1602

131. Ornithine transport via diffusion (extracellular to periplasm) (ORNtex)
   Ornithine [extracellular space] ⇌ Ornithine [periplasm]
   Genes: fig_6666666_879901_peg_1602

132. Orotate transport via diffusion (extracellular to periplasm) (OROTtex)
   Orotate [extracellular space] ⇌ Orotate [periplasm]
   Genes: fig_6666666_879901_peg_1602

133. Phenethylacetaldehyde transport via diffusion (extracellular to periplasm) (PACALDtex)
   Phenylacetaldehyde [extracellular space] ⇌ Phenylacetaldehyde [periplasm]
   Genes: fig_6666666_879901_peg_1602

134. L-phenylalanine transport via diffusion (extracellular to periplasm) (PHEtex)
   L-Phenylalanine [extracellular space] ⇌ L-Phenylalanine [periplasm]
   Genes: fig_6666666_879901_peg_1602

135. Phosphate transport via diffusion (extracellular to periplasm) (PItex)
   Phosphate [extracellular space] ⇌ Phosphate [periplasm]
   Genes: fig_6666666_879901_peg_1602 or fig_6666666_879901_peg_308

136. Pantothenate transport via diffusion (extracellular to periplasm) (PNTOtex)
   (R)-Pantothenate [extracellular space] ⇌ (R)-Pantothenate [periplasm]
   Genes: fig_6666666_879901_peg_1602

137. Propionate transport via diffusion (PPAtex)
   Propionate (n-C3:0) [extracellular space] ⇌ Propionate (n-C3:0) [periplasm]
   Genes: fig_6666666_879901_peg_1602 or fig_6666666_879901_peg_308

138. L-Prolinylglycine transport via diffusion (extracellular to periplasm) (PROGLYtex)
   L-Prolinylglycine [extracellular space] ⇌ L-Prolinylglycine [periplasm]
   Genes: fig_6666666_879901_peg_1602

139. L-proline transport via diffusion (extracellular to periplasm) (PROtex)
   L-Proline [extracellular space] ⇌ L-Proline [periplasm]
   Genes: fig_6666666_879901_peg_1602

140. Putrescine transport via diffusion (extracellular to periplasm) (PTRCtex)
   Putrescine [extracellular space] ⇌ Putrescine [periplasm]
   Genes: fig_6666666_879901_peg_1602

141. Pyridoxamine transport via diffusion (extracellular) (PYDAMtex)
   Pyridoxamine [extracellular space] ⇌ Pyridoxamine [periplasm]
   Genes: fig_6666666_879901_peg_1602

142. Pyridoxine transport via diffusion (extracellular) (PYDXNtex)
   Pyridoxine [extracellular space] ⇌ Pyridoxine [periplasm]
   Genes: fig_6666666_879901_peg_1602

143. Pyruvate transport via diffusion (extracellular to periplasm) (PYRtex)
   Pyruvate [extracellular space] ⇌ Pyruvate [periplasm]
   Genes: fig_6666666_879901_peg_1602 or fig_6666666_879901_peg_308

144. Quinate transport via diffusion (extracellular to periplasm) (QUIN2tex)
   Quinate [extracellular space] ⇌ Quinate [periplasm]
   Genes: fig_6666666_879901_peg_1602

145. Raffinose transport transport via diffusion extracellular to periplasm (RAFFtex)
   Raffinose [extracellular space] ⇌ Raffinose [periplasm]
   Genes: fig_6666666_879901_peg_1602 or fig_6666666_879901_peg_2962

146. Ribose transport via diffusion (extracellular to periplasm) (RIBtex)
   D-Ribose [extracellular space] ⇌ D-Ribose [periplasm]
   Genes: fig_6666666_879901_peg_1602

147. Salicin transport transport via diffusion extracellular to periplasm (SALCNtex)
   Salicin [extracellular space] ⇌ Salicin [periplasm]
   Genes: fig_6666666_879901_peg_1602 or fig_6666666_879901_peg_2962

148. L-serine transport via diffusion (extracellular to periplasm) (SERtex)
   L-Serine [extracellular space] ⇌ L-Serine [periplasm]
   Genes: fig_6666666_879901_peg_1602

149. Sulfite transport via diffusion (extracellular to periplasm) (SO3tex)
   Sulfite [extracellular space] ⇌ Sulfite [periplasm]
   Genes: fig_6666666_879901_peg_1602 or fig_6666666_879901_peg_308

150. Sulfate transport via diffusion (extracellular to periplasm) (SO4tex)
   Sulfate [extracellular space] ⇌ Sulfate [periplasm]
   Genes: fig_6666666_879901_peg_1602 or fig_6666666_879901_peg_308

151. Spermidine transport via diffusion (extracellular to periplasm) (SPMDtex)
   Spermidine [extracellular space] ⇌ Spermidine [periplasm]
   Genes: fig_6666666_879901_peg_1602

152. Succinate transport via diffusion (extracellular to periplasm) (SUCCtex)
   Succinate [extracellular space] ⇌ Succinate [periplasm]
   Genes: fig_6666666_879901_peg_1602

153. Sucrose transport transport via diffusion (extracellular to periplasm) (SUCRtex)
   Sucrose [extracellular space] ⇌ Sucrose [periplasm]
   Genes: fig_6666666_879901_peg_1602 or fig_6666666_879901_peg_2654

154. D-tartrate transport via diffusion (extracellular to periplasm) (TARTRDtex)
   D-tartrate [extracellular space] ⇌ D-tartrate [periplasm]
   Genes: fig_6666666_879901_peg_1602

155. Tartrate transport via diffusion (extracellular to periplasm) (TARTRtex)
   L-tartrate [extracellular space] ⇌ L-tartrate [periplasm]
   Genes: fig_6666666_879901_peg_1602

156. Taurine transport via diffusion (extracellular to periplasm) (TAURtex)
   Taurine [extracellular space] ⇌ Taurine [periplasm]
   Genes: fig_6666666_879901_peg_1602 or fig_6666666_879901_peg_308

157. Tetrathionate transport via diffusion extracellular to periplasm (TETtex)
   Tetrathionate [extracellular space] ⇌ Tetrathionate [periplasm]
   Genes: fig_6666666_879901_peg_1602

158. Thymidine transport via diffusion (extracellular to periplasm) (THMDtex)
   Thymidine [extracellular space] ⇌ Thymidine [periplasm]
   Genes: fig_6666666_879901_peg_1602

159. Thiamine transport via diffusion (extracellular to periplasm) (THMtex)
   Thiamin [extracellular space] ⇌ Thiamin [periplasm]
   Genes: fig_6666666_879901_peg_1602

160. L-threonine transport via diffusion (extracellular to periplasm) (THRtex)
   L-Threonine [extracellular space] ⇌ L-Threonine [periplasm]
   Genes: fig_6666666_879901_peg_1602

161. Trimethylamine N-oxide transport via diffusion (extracellular to periplasm) (TMAOtex)
   Trimethylamine N-oxide [extracellular space] ⇌ Trimethylamine N-oxide [periplasm]
   Genes: fig_6666666_879901_peg_1602

162. Trimethylamine transport via diffusion (extracellular to periplasm) (TMAtex)
   Trimethylamine [extracellular space] ⇌ Trimethylamine [periplasm]
   Genes: fig_6666666_879901_peg_1602

163. Trehalose transport via diffusion (extracellular to periplasm) (TREtex)
   Trehalose [extracellular space] ⇌ Trehalose [periplasm]
   Genes: fig_6666666_879901_peg_1602

164. L-tryptophan transport via diffusion (extracellular to periplasm) (TRPtex)
   L-Tryptophan [extracellular space] ⇌ L-Tryptophan [periplasm]
   Genes: fig_6666666_879901_peg_1602

165. Thiosulfate transport via diffusion (extracellular to periplasm) (TSULtex)
   Thiosulfate [extracellular space] ⇌ Thiosulfate [periplasm]
   Genes: fig_6666666_879901_peg_1602 or fig_6666666_879901_peg_308

166. Tetracycline transport via diffusion (extracellular to periplasm) (TTRCYCtex)
   Tetracycline [extracellular space] ⇌ Tetracycline [periplasm]
   Genes: fig_6666666_879901_peg_1602

167. L-tyrosine transport via diffusion (extracellular to periplasm) (TYRtex)
   L-Tyrosine [extracellular space] ⇌ L-Tyrosine [periplasm]
   Genes: fig_6666666_879901_peg_1602

168. UDP-D-glucuronate transport via diffusion (extracellular to periplasm) (UDPGLCURtex)
   UDP-D-glucuronate [extracellular space] ⇌ UDP-D-glucuronate [periplasm]
   Genes: fig_6666666_879901_peg_1602

169. UMP transport via diffusion (extracellular to periplasm) (UMPtex)
   UMP [extracellular space] ⇌ UMP [periplasm]
   Genes: fig_6666666_879901_peg_1602

170. Urea transport via diffusion (extracellular to periplasm) (UREAtex)
   Urea [extracellular space] ⇌ Urea [periplasm]
   Genes: fig_6666666_879901_peg_1602

171. L-valine transport via diffusion (extracellular to periplasm) (VALtex)
   L-Valine [extracellular space] ⇌ L-Valine [periplasm]
   Genes: fig_6666666_879901_peg_1602 or fig_6666666_879901_peg_308

172. Xanthine transport via diffusion (extracellular to periplasm) (XANtex)
   Xanthine [extracellular space] ⇌ Xanthine [periplasm]
   Genes: fig_6666666_879901_peg_1602

173. Xanthosine transport via diffusion (extracellular to periplasm) (XTSNtex)
   Xanthosine [extracellular space] ⇌ Xanthosine [periplasm]
   Genes: fig_6666666_879901_peg_1602

174. D-xylose transport via diffusion (extracellular to periplasm) (XYLtex)
   D-Xylose [extracellular space] ⇌ D-Xylose [periplasm]
   Genes: fig_6666666_879901_peg_1602

175. Zinc (Zn+2) transport via diffusion (extracellular to periplasm) (Zn2tex)
   Zinc [extracellular space] ⇌ Zinc [periplasm]
   Genes: fig_6666666_879901_peg_1602 or fig_6666666_879901_peg_308